Methane metabolism in Cutibacterium acnes HL072PA2
Subsystem of AGORA2 Cutibacterium acnes HL072PA2, a genome-scale metabolic model of Cutibacterium acnes HL072PA2, version 2.01. It holds 3 reactions and 2 genes.

1. alpha,beta-Dihydroxyethyl-TPP:formaldehyde glycolaldehydetransferase
   alpha,beta-Dihydroxyethyl-ThDP + formaldehyde <=> glycerone + proton + Thiamine diphosphate  (cytosol)
   Genes: WP_002518991.1

2. D-Xylulose-5-phosphate:formaldehyde glycolaldehydetransferase
   formaldehyde + D-xylulose 5-phosphate(2-) <=> glycerone + Glyceraldehyde 3-phosphate  (cytosol)
   Genes: WP_002518991.1

3. 5,10-Methylenetetrahydromethanopterin: NADP+ Oxidoreductase
   5,10-Methylenetetrahydromethanopterin + Nicotinamide adenine dinucleotide phosphate <=> 5,10-Methenyl-5,6,7,8-tetrahydromethanopterin + Nicotinamide adenine dinucleotide phosphate - reduced  (cytosol)
   Genes: WP_002515153.1

Genes: WP_002518991.1, WP_002515153.1